One subsystem of Roseobacter-litoralis-strain-B14-M9 (27410/27410-2020-group-project-group11_-roseobacter), a genome-scale metabolic model of Roseobacter litoralis: 19 reactions and 23 genes.
The model file names no subsystems; reactions are grouped by the subsystem or pathway that their identifiers have in BiGG, VMH, KEGG or MetaCyc, so a group may be only a fragment of its pathway.

1. 3-hydroxyisobutyryl-CoA hydrolase, EC 3.1.2.4
   H2O + (S)-3-Hydroxyisobutyryl-CoA -> CoA + H+ + 3-Hydroxy-2-methylpropanoate  (cytosol)

2. 3-hydroxyisobutyrate dehydrogenase, EC 1.1.1.35
   NAD+ + 3-Hydroxy-2-methylpropanoate -> H+ + NADH + (S)-Methylmalonate semialdehyde  (cytosol)
   Genes: WP_187429659.1

3. Acetolactate synthase, EC 2.2.1.6
   H+ + 2 Pyruvate -> (S)-2-Acetolactate + CO2  (cytosol)
   Genes: WP_187429365.1 or WP_187429680.1 or WP_187431592.1 or (WP_187429680.1 and WP_187431592.1) or (WP_187431592.1 and WP_187431594.1)

4. Ketol-acid reductoisomerase (2,3-dihydroxy-3-methylbutanoate), EC 1.1.1.86
   (R)-2,3-Dihydroxy-3-methylbutanoate + NADP+ <-> (S)-2-Acetolactate + H+ + NADPH  (cytosol)
   Genes: WP_187431166.1

5. Acyl CoA dehydrogenase  isobutyryl CoA, EC 1.3.99.2
   O2 + 2 Isobutyryl-CoA -> 2 H2O + 2 2-Methylprop-2-enoyl-CoA  (cytosol)
   Genes: WP_187429127.1

6. Dihydroxy-acid dehydratase (2,3-dihydroxy-3-methylbutanoate), EC 4.2.1.9
   (R)-2,3-Dihydroxy-3-methylbutanoate -> 3-Methyl-2-oxobutanoate + H2O  (cytosol)
   Genes: WP_187428066.1 or WP_187428266.1 or WP_187429314.1

7. 2-isopropylmalate synthase, EC 2.3.3.13
   3-Methyl-2-oxobutanoate + Acetyl-CoA + H2O -> 3-Carboxy-3-hydroxy-4-methylpentanoate + CoA + H+  (cytosol)
   Genes: WP_187428965.1 or WP_187432208.1

8. 2-isopropylmalate hydratase, EC 4.2.1.33
   2-Isopropylmaleate + H2O <-> 3-Carboxy-3-hydroxy-4-methylpentanoate  (cytosol)
   Genes: WP_187428021.1 or (WP_187428020.1 and WP_187428021.1)

9. Valine transaminase, EC 2.6.1.6
   2-Oxoglutarate + L-Valine <-> 3-Methyl-2-oxobutanoate + L-Glutamate  (cytosol)
   Genes: WP_187429137.1 or WP_187429813.1 or WP_187432103.1

10. Isoleucine transaminase, EC 2.6.1.42
   2-Oxoglutarate + L-Isoleucine <-> (S)-3-Methyl-2-oxopentanoate + L-Glutamate  (cytosol)
   Genes: WP_187429137.1 or WP_187432103.1

11. Leucine transaminase, EC 2.6.1.67
   2-Oxoglutarate + L-Leucine <-> 4-Methyl-2-oxopentanoate + L-Glutamate  (cytosol)
   Genes: WP_187429813.1

12. Leucine transaminase (irreversible), EC 2.6.1.67
   4-Methyl-2-oxopentanoate + L-Glutamate -> 2-Oxoglutarate + L-Leucine  (cytosol)
   Genes: WP_187428058.1 or WP_187429137.1 or WP_187432103.1

13. 3-isopropylmalate dehydrogenase, EC 1.1.1.85
   3-Carboxy-2-hydroxy-4-methylpentanoate + NAD+ -> 3-Carboxy-4-methyl-2-oxopentanoate + H+ + NADH  (cytosol)
   Genes: WP_187428018.1 or WP_187429783.1

14. 2-Oxo-4-methyl-3-carboxypentanoate decarboxylation, EC 1.1.1.85
   3-Carboxy-4-methyl-2-oxopentanoate + H+ -> 4-Methyl-2-oxopentanoate + CO2  (cytosol)
   Genes: none (spontaneous)

15. 3-isopropylmalate dehydratase, EC 4.2.1.33
   3-Carboxy-2-hydroxy-4-methylpentanoate <-> 2-Isopropylmaleate + H2O  (cytosol)
   Genes: WP_187428021.1 or (WP_187428020.1 and WP_187428021.1)

16. L-threonine deaminase, EC 4.3.1.19
   L-Threonine -> 2-Oxobutanoate + Ammonium  (cytosol)
   Genes: WP_187428459.1 or WP_187428857.1 or WP_187429432.1

17. 2-aceto-2-hydroxybutanoate synthase, EC 2.2.1.6
   2-Oxobutanoate + H+ + Pyruvate -> (S)-2-Aceto-2-hydroxybutanoate + CO2  (cytosol)
   Genes: WP_187429365.1 or WP_187429680.1 or WP_187431592.1 or (WP_187429680.1 and WP_187431592.1) or (WP_187431592.1 and WP_187431594.1)

18. Ketol-acid reductoisomerase (2-Acetolactate), EC 1.1.1.86
   (S)-2-Aceto-2-hydroxybutanoate + H+ + NADPH <-> (R)-2,3-Dihydroxy-3-methylpentanoate + NADP+  (cytosol)
   Genes: WP_187431166.1

19. Dihydroxy-acid dehydratase (2,3-dihydroxy-3-methylpentanoate), EC 4.2.1.9
   (R)-2,3-Dihydroxy-3-methylpentanoate -> (S)-3-Methyl-2-oxopentanoate + H2O  (cytosol)
   Genes: WP_187428066.1 or WP_187428266.1

Genes: WP_187429365.1, WP_187429680.1, WP_187431592.1, WP_187431594.1, WP_187429127.1, WP_187428066.1, WP_187428266.1, WP_187429314.1, WP_187429659.1, WP_187429137.1, WP_187432103.1, WP_187428018.1, WP_187429783.1, WP_187428021.1, WP_187428020.1, WP_187428965.1, WP_187432208.1, WP_187431166.1, WP_187429813.1, WP_187428058.1, WP_187428459.1, WP_187428857.1, WP_187429432.1

Subsystem: Valine, leucine, and isoleucine metabolism